# Lipoic acid metabolism - Achromobacter sp. ES-001
KEGG pathway acha00785
Organism: Achromobacter sp. ES-001 (Prokaryotes > Bacteria > Betaproteobacteria > Achromobacter)
Derived from the reference map by orthology, which does not show that the pathway is active here.
Class: Metabolism > Metabolism of cofactors and vitamins

## Pyruvate oxidation, pyruvate => acetyl-CoA (module M00307, complete in this genome)
1) Pyruvate + Thiamin diphosphate => 2-(alpha-Hydroxyethyl)thiamine diphosphate. Pyruvate + Thiamin diphosphate <=> 2-(alpha-Hydroxyethyl)thiamine diphosphate + CO2 (R00014, EC 1.2.4.1). Catalysed by pyruvate dehydrogenase E1 component: mdeB (KYT87_06960), aceE (KYT87_10320), aceE (KYT87_11040).
2) 2-(alpha-Hydroxyethyl)thiamine diphosphate + Enzyme N6-(lipoyl)lysine <=> [Dihydrolipoyllysine-residue acetyltransferase] S-acetyldihydrolipoyllysine + Thiamin diphosphate (R03270, EC 1.2.4.1). Catalysed by pyruvate dehydrogenase E1 component: mdeB, aceE.
3) [Dihydrolipoyllysine-residue acetyltransferase] S-acetyldihydrolipoyllysine => Acetyl-CoA + Enzyme N6-(dihydrolipoyl)lysine. Acetyl-CoA + Enzyme N6-(dihydrolipoyl)lysine <=> CoA + [Dihydrolipoyllysine-residue acetyltransferase] S-acetyldihydrolipoyllysine (R02569, EC 2.3.1.12). Catalysed by pyruvate dehydrogenase E2 component (dihydrolipoyllysine-residue acetyltransferase): aceF (KYT87_11045), KYT87_26805.
- Alternative to steps 1-3: Pyruvate => Acetyl-CoA. Pyruvate + CoA + NAD+ <=> Acetyl-CoA + CO2 + NADH + H+ (R00209, EC 1.2.1.104). Catalysed by pyruvate dehydrogenase E1 component: mdeB, aceE; dihydrolipoyl dehydrogenase: lpdA (KYT87_07020), lpdA (KYT87_10690), lpdA (KYT87_11050), KYT87_13295, lpdA (KYT87_26810); pyruvate dehydrogenase E2 component (dihydrolipoyllysine-residue acetyltransferase): aceF, KYT87_26805.
4) Enzyme N6-(dihydrolipoyl)lysine <=> Enzyme N6-(lipoyl)lysine. Enzyme N6-(dihydrolipoyl)lysine + NAD+ <=> Enzyme N6-(lipoyl)lysine + NADH + H+ (R07618, EC 1.8.1.4). Catalysed by dihydrolipoyl dehydrogenase: lpdA, KYT87_13295.

## Lipoic acid biosynthesis, plants and bacteria, octanoyl-ACP => dihydrolipoyl-E2/H (module M00881, complete in this genome)
1) Octanoyl-[acp] => [Lipoyl-carrier protein E2]-N6-octanoyl-L-lysine. Octanoyl-[acp] + Lipoyl-carrier protein E2 <=> [Lipoyl-carrier protein E2]-N6-octanoyl-L-lysine + Acyl-carrier protein (R12427, EC 2.3.1.181). Catalysed by lipoyl(octanoyl) transferase: lipB (KYT87_28770).
2) [Lipoyl-carrier protein E2]-N6-octanoyl-L-lysine => Enzyme N6-(dihydrolipoyl)lysine. [Lipoyl-carrier protein E2]-N6-octanoyl-L-lysine + [Fe-S] cluster scaffold protein carrying a [4Fe-4S]2+ cluster + 2 S-Adenosyl-L-methionine + 2 Reduced [2Fe-2S] ferredoxin + 8 H+ <=> Enzyme N6-(dihydrolipoyl)lysine + [Fe-S] cluster scaffold protein + 2 Hydrogen sulfide + 4 Fe2+ + 2 L-Methionine + 2 5'-Deoxyadenosine + 2 Oxidized [2Fe-2S] ferredoxin (R12423, EC 2.8.1.8). Catalysed by lipoyl synthase: lipA (KYT87_28755).
3) From the substrate of step 1: Octanoyl-[acp] => [Glycine cleavage system H]-N6-octanoyl-L-lysine. Octanoyl-[acp] + Glycine cleavage system H <=> [Glycine cleavage system H]-N6-octanoyl-L-lysine + Acyl-carrier protein (R12428, EC 2.3.1.181). Catalysed by lipoyl(octanoyl) transferase: lipB.
4) [Glycine cleavage system H]-N6-octanoyl-L-lysine => Dihydrolipoylprotein. [Glycine cleavage system H]-N6-octanoyl-L-lysine + [Fe-S] cluster scaffold protein carrying a [4Fe-4S]2+ cluster + 2 S-Adenosyl-L-methionine + 2 Reduced [2Fe-2S] ferredoxin + 8 H+ <=> Dihydrolipoylprotein + [Fe-S] cluster scaffold protein + 2 Hydrogen sulfide + 4 Fe2+ + 2 L-Methionine + 2 5'-Deoxyadenosine + 2 Oxidized [2Fe-2S] ferredoxin (R12424, EC 2.8.1.8). Catalysed by lipoyl synthase: lipA.

## Glycine cleavage system (module M00621, complete in this genome)
1) Glycine + Lipoylprotein <=> [Protein]-S8-aminomethyldihydrolipoyllysine + CO2 (R03425, EC 1.4.4.2). Catalysed by glycine cleavage system P protein (glycine dehydrogenase): gcvP (KYT87_25380).
2) [Protein]-S8-aminomethyldihydrolipoyllysine + Tetrahydrofolate <=> Dihydrolipoylprotein + 5,10-Methylenetetrahydrofolate + Ammonia (R04125, EC 2.1.2.10). Catalysed by glycine cleavage system T protein (aminomethyltransferase): gcvT (KYT87_25390).
3) Dihydrolipoylprotein <=> Lipoylprotein. Dihydrolipoylprotein + NAD+ <=> Lipoylprotein + NADH + H+ (R03815, EC 1.8.1.4). Catalysed by dihydrolipoyl dehydrogenase: lpdA, KYT87_13295.
4) From the substrate of step 2: Glycine + Tetrahydrofolate => Ammonia + 5,10-Methylenetetrahydrofolate. Glycine + Tetrahydrofolate + NAD+ <=> 5,10-Methylenetetrahydrofolate + Ammonia + CO2 + NADH + H+ (R01221, EC 1.4.1.27). Catalysed by glycine cleavage system P protein (glycine dehydrogenase): gcvP; dihydrolipoyl dehydrogenase: lpdA, KYT87_13295; glycine cleavage system T protein (aminomethyltransferase): gcvT; glycine cleavage system H protein: gcvH (KYT87_25385).

## Further reactions
- Links Enzyme N6-(dihydrolipoyl)lysine + 2-Methylpropanoyl-CoA and [Dihydrolipoyllysine-residue (2-methylpropanoyl)transferase] S-(2-methylpropanoyl)dihydrolipoyllysine. 2-Methylpropanoyl-CoA + Enzyme N6-(dihydrolipoyl)lysine <=> CoA + [Dihydrolipoyllysine-residue (2-methylpropanoyl)transferase] S-(2-methylpropanoyl)dihydrolipoyllysine (R02662, EC 2.3.1.168). Catalysed by 2-oxoisovalerate dehydrogenase E2 component (dihydrolipoyl transacylase): KYT87_10685.
- Links Enzyme N6-(dihydrolipoyl)lysine + (S)-2-Methylbutanoyl-CoA and [Dihydrolipoyllysine-residue (2-methylpropanoyl)transferase] S-(2-methylbutanoyl)dihydrolipoyllysine. (S)-2-Methylbutanoyl-CoA + Enzyme N6-(dihydrolipoyl)lysine <=> CoA + [Dihydrolipoyllysine-residue (2-methylpropanoyl)transferase] S-(2-methylbutanoyl)dihydrolipoyllysine (R03174, EC 2.3.1.168). Catalysed by 2-oxoisovalerate dehydrogenase E2 component (dihydrolipoyl transacylase): KYT87_10685.
- Links Enzyme N6-(dihydrolipoyl)lysine + 3-Methylbutanoyl-CoA and [Dihydrolipoyllysine-residue (2-methylpropanoyl)transferase] S-(3-methylbutanoyl)dihydrolipoyllysine. 3-Methylbutanoyl-CoA + Enzyme N6-(dihydrolipoyl)lysine <=> CoA + [Dihydrolipoyllysine-residue (2-methylpropanoyl)transferase] S-(3-methylbutanoyl)dihydrolipoyllysine (R04097, EC 2.3.1.168). Catalysed by 2-oxoisovalerate dehydrogenase E2 component (dihydrolipoyl transacylase): KYT87_10685.
- 2-Oxoglutarate + Thiamin diphosphate => 3-Carboxy-1-hydroxypropyl-ThPP. 2-Oxoglutarate + Thiamin diphosphate <=> 3-Carboxy-1-hydroxypropyl-ThPP + CO2 (R00621, EC 1.2.4.2). Catalysed by 2-oxoglutarate dehydrogenase E1 component: KYT87_07010.
- 3-Carboxy-1-hydroxypropyl-ThPP + Enzyme N6-(lipoyl)lysine <=> [Dihydrolipoyllysine-residue succinyltransferase] S-succinyldihydrolipoyllysine + Thiamin diphosphate (R03316, EC 1.2.4.2). Catalysed by 2-oxoglutarate dehydrogenase E1 component: KYT87_07010.
- Links Thiamin diphosphate + 3-Methyl-2-oxobutanoic acid and 2-Methyl-1-hydroxypropyl-ThPP. 3-Methyl-2-oxobutanoic acid + Thiamin diphosphate <=> 2-Methyl-1-hydroxypropyl-ThPP + CO2 (R07599, EC 1.2.4.4). Catalysed by 2-oxoisovalerate dehydrogenase E1 component subunit alpha: KYT87_10675; 2-oxoisovalerate dehydrogenase E1 component subunit beta: KYT87_10680; 2-oxoisovalerate dehydrogenase E1 component: KYT87_26795.
- Links 2-Methyl-1-hydroxypropyl-ThPP + Enzyme N6-(lipoyl)lysine and Thiamin diphosphate + [Dihydrolipoyllysine-residue (2-methylpropanoyl)transferase] S-(2-methylpropanoyl)dihydrolipoyllysine. 2-Methyl-1-hydroxypropyl-ThPP + Enzyme N6-(lipoyl)lysine <=> [Dihydrolipoyllysine-residue (2-methylpropanoyl)transferase] S-(2-methylpropanoyl)dihydrolipoyllysine + Thiamin diphosphate (R07600, EC 1.2.4.4). Catalysed by 2-oxoisovalerate dehydrogenase E1 component subunit alpha: KYT87_10675; 2-oxoisovalerate dehydrogenase E1 component subunit beta: KYT87_10680; 2-oxoisovalerate dehydrogenase E1 component: KYT87_26795.
- Links Thiamin diphosphate + 4-Methyl-2-oxopentanoate and 3-Methyl-1-hydroxybutyl-ThPP. 4-Methyl-2-oxopentanoate + Thiamin diphosphate <=> 3-Methyl-1-hydroxybutyl-ThPP + CO2 (R07601, EC 1.2.4.4). Catalysed by 2-oxoisovalerate dehydrogenase E1 component subunit alpha: KYT87_10675; 2-oxoisovalerate dehydrogenase E1 component subunit beta: KYT87_10680; 2-oxoisovalerate dehydrogenase E1 component: KYT87_26795.
- Links 3-Methyl-1-hydroxybutyl-ThPP + Enzyme N6-(lipoyl)lysine and Thiamin diphosphate + [Dihydrolipoyllysine-residue (2-methylpropanoyl)transferase] S-(3-methylbutanoyl)dihydrolipoyllysine. 3-Methyl-1-hydroxybutyl-ThPP + Enzyme N6-(lipoyl)lysine <=> [Dihydrolipoyllysine-residue (2-methylpropanoyl)transferase] S-(3-methylbutanoyl)dihydrolipoyllysine + Thiamin diphosphate (R07602, EC 1.2.4.4). Catalysed by 2-oxoisovalerate dehydrogenase E1 component subunit alpha: KYT87_10675; 2-oxoisovalerate dehydrogenase E1 component subunit beta: KYT87_10680; 2-oxoisovalerate dehydrogenase E1 component: KYT87_26795.
- Links Thiamin diphosphate + (S)-3-Methyl-2-oxopentanoic acid and 2-Methyl-1-hydroxybutyl-ThPP. (S)-3-Methyl-2-oxopentanoic acid + Thiamin diphosphate <=> 2-Methyl-1-hydroxybutyl-ThPP + CO2 (R07603, EC 1.2.4.4). Catalysed by 2-oxoisovalerate dehydrogenase E1 component subunit alpha: KYT87_10675; 2-oxoisovalerate dehydrogenase E1 component subunit beta: KYT87_10680; 2-oxoisovalerate dehydrogenase E1 component: KYT87_26795.
- Links 2-Methyl-1-hydroxybutyl-ThPP + Enzyme N6-(lipoyl)lysine and Thiamin diphosphate + [Dihydrolipoyllysine-residue (2-methylpropanoyl)transferase] S-(2-methylbutanoyl)dihydrolipoyllysine. 2-Methyl-1-hydroxybutyl-ThPP + Enzyme N6-(lipoyl)lysine <=> [Dihydrolipoyllysine-residue (2-methylpropanoyl)transferase] S-(2-methylbutanoyl)dihydrolipoyllysine + Thiamin diphosphate (R07604, EC 1.2.4.4). Catalysed by 2-oxoisovalerate dehydrogenase E1 component subunit alpha: KYT87_10675; 2-oxoisovalerate dehydrogenase E1 component subunit beta: KYT87_10680; 2-oxoisovalerate dehydrogenase E1 component: KYT87_26795.
- [Dihydrolipoyllysine-residue succinyltransferase] S-glutaryldihydrolipoyllysine => Enzyme N6-(dihydrolipoyl)lysine + Glutaryl-CoA. Glutaryl-CoA + Enzyme N6-(dihydrolipoyl)lysine <=> CoA + [Dihydrolipoyllysine-residue succinyltransferase] S-glutaryldihydrolipoyllysine (R02571, EC 2.3.1.61). Catalysed by 2-oxoglutarate dehydrogenase E2 component (dihydrolipoamide succinyltransferase): odhB (KYT87_07015).
- [Dihydrolipoyllysine-residue succinyltransferase] S-succinyldihydrolipoyllysine => Succinyl-CoA + Enzyme N6-(dihydrolipoyl)lysine. Succinyl-CoA + Enzyme N6-(dihydrolipoyl)lysine <=> CoA + [Dihydrolipoyllysine-residue succinyltransferase] S-succinyldihydrolipoyllysine (R02570, EC 2.3.1.61). Catalysed by 2-oxoglutarate dehydrogenase E2 component (dihydrolipoamide succinyltransferase): odhB.
- (R)-Lipoate => Lipoyl-AMP. ATP + (R)-Lipoate <=> Diphosphate + Lipoyl-AMP (R07770, EC 6.3.1.20). Catalysed by lipoate---protein ligase: KYT87_11750.
- Octanoic acid => [Lipoyl-carrier protein E2]-N6-octanoyl-L-lysine. ATP + Octanoic acid + Lipoyl-carrier protein E2 <=> [Lipoyl-carrier protein E2]-N6-octanoyl-L-lysine + AMP + Diphosphate (R12429, EC 6.3.1.20). Catalysed by lipoate---protein ligase: KYT87_11750.
- (R)-Lipoate => Lipoylprotein. ATP + (R)-Lipoate + Glycine cleavage system H <=> Lipoylprotein + AMP + Diphosphate (R12433, EC 6.3.1.20). Catalysed by lipoate---protein ligase: KYT87_11750.
- Dihydrolipoate => Dihydrolipoyl-AMP. ATP + Dihydrolipoate <=> Dihydrolipoyl-AMP + Diphosphate (R12434). Catalysed by lipoate---protein ligase: KYT87_11750.
- (R)-Lipoate => Enzyme N6-(lipoyl)lysine. ATP + (R)-Lipoate + Lipoyl-carrier protein E2 <=> Enzyme N6-(lipoyl)lysine + AMP + Diphosphate (R12449, EC 6.3.1.20). Catalysed by lipoate---protein ligase: KYT87_11750.

## Modules complete in this genome
- Glycine cleavage system (M00621)
- Pyruvate oxidation, pyruvate => acetyl-CoA (M00307)
- Lipoic acid biosynthesis, plants and bacteria, octanoyl-ACP => dihydrolipoyl-E2/H (M00881)
